A KEGG organism pathway
Organism: Lentilactobacillus parabuchneri (Prokaryotes > Bacteria > Bacilli > Lentilactobacillus)
Genes are placed on KEGG's reference pathway by orthology. The organism may not use every step.

[Reaction sequence 1 (genes listed for only part of it)]
1) IMP => Xanthosine 5'-phosphate. IMP + NAD+ + H2O <=> Xanthosine 5'-phosphate + NADH + H+ (R01130, EC 1.1.1.205). Catalysed by IMP dehydrogenase: FAM21731_00359.
2) Xanthosine 5'-phosphate => GMP. ATP + Xanthosine 5'-phosphate + Ammonia <=> AMP + Diphosphate + GMP (R01230, EC 6.3.5.2). Catalysed by GMP synthase (glutamine-hydrolysing): FAM21731_01615. Alternatively: ATP + Xanthosine 5'-phosphate + L-Glutamine + H2O <=> AMP + Diphosphate + GMP + L-Glutamate (R01231, EC 6.3.5.2). Catalysed by GMP synthase (glutamine-hydrolysing): FAM21731_01615.
3) GMP <=> GDP. ATP + GMP <=> ADP + GDP (R00332, EC 2.7.4.8). Catalysed by guanylate kinase: FAM21731_01586, FAM21731_02322.
4) GDP <=> GTP. Reaction R00330. No gene is listed for this step.

[Reaction sequence 2 (genes listed for only part of it)]
1) ADP => dADP. dADP + Thioredoxin disulfide + H2O <=> Thioredoxin + ADP (R02017, EC 1.17.4.1). Catalysed by ribonucleoside-diphosphate reductase alpha chain: FAM21731_01997; ribonucleoside-diphosphate reductase beta chain: FAM21731_01996.
2) dADP <=> dATP. Reaction R01137. No gene is listed for this step.
3) New starting compound: GDP => dGDP. dGDP + Thioredoxin disulfide + H2O <=> GDP + Thioredoxin (R02019, EC 1.17.4.1). Catalysed by ribonucleoside-diphosphate reductase alpha chain: FAM21731_01997; ribonucleoside-diphosphate reductase beta chain: FAM21731_01996.
4) dGDP <=> dGTP. Reaction R01857. No gene is listed for this step.
5) New starting compound: CDP => dCDP. dCDP + Thioredoxin disulfide + H2O <=> Thioredoxin + CDP (R02024, EC 1.17.4.1). Catalysed by ribonucleoside-diphosphate reductase alpha chain: FAM21731_01997; ribonucleoside-diphosphate reductase beta chain: FAM21731_01996.
6) dCDP <=> dCTP. Reaction R02326. No gene is listed for this step.
7) New starting compound: UDP <=> dUDP. dUDP + Thioredoxin disulfide + H2O <=> Thioredoxin + UDP (R02018, EC 1.17.4.1). Catalysed by ribonucleoside-diphosphate reductase alpha chain: FAM21731_01997; ribonucleoside-diphosphate reductase beta chain: FAM21731_01996.
8) dUDP <=> dUTP. Reaction R02331. No gene is listed for this step.

[Reaction sequence 3 (genes listed for only part of it)]
1) UDP <=> dUDP. Reaction R02018 (FAM21731_01997, FAM21731_01996), as in step 7 of reaction sequence 2.
2) dUDP <=> dUTP. Reaction R02331. No gene is listed for this step.
3) dUTP => dUMP. dUTP + H2O <=> dUMP + Diphosphate (R02100, EC 3.6.1.23). Catalysed by dUTP diphosphatase: FAM21731_01974.
4) dUMP => dTMP. dUMP + 5,10-Methylenetetrahydrofolate <=> Dihydrofolate + dTMP (R02101, EC 2.1.1.45). Catalysed by thymidylate synthase: FAM21731_02414.
5) dTMP => dTDP. ATP + dTMP <=> ADP + dTDP (R02094, EC 2.7.4.9). Catalysed by dTMP kinase: FAM21731_02006.
6) dTDP <=> dTTP. Reaction R02093. No gene is listed for this step.

[Reaction sequence 4 (genes listed for only part of it)]
1) IMP => N6-(1,2-Dicarboxyethyl)-AMP. GTP + IMP + L-Aspartate <=> GDP + Orthophosphate + N6-(1,2-Dicarboxyethyl)-AMP (R01135, EC 6.3.4.4). Catalysed by adenylosuccinate synthase: FAM21731_00456.
2) N6-(1,2-Dicarboxyethyl)-AMP => AMP. N6-(1,2-Dicarboxyethyl)-AMP <=> Fumarate + AMP (R01083, EC 4.3.2.2). Catalysed by adenylosuccinate lyase: FAM21731_00455.
3) AMP <=> ADP. ATP + AMP <=> 2 ADP (R00127, EC 2.7.4.3). Catalysed by adenylate kinase: FAM21731_01725.
4) ADP <=> ATP. Reaction R00331. No gene is listed for this step.

[Reaction sequence 5 (genes listed for only part of it)]
1) UMP <=> UDP. ATP + UMP <=> ADP + UDP (R00158, EC 2.7.4.22). Catalysed by uridylate kinase: FAM21731_02492.
2) UDP <=> UTP. Reaction R00156. No gene is listed for this step.
3) UTP => CTP. ATP + UTP + Ammonia <=> ADP + Orthophosphate + CTP (R00571, EC 6.3.4.2). Catalysed by CTP synthase: FAM21731_01852. Alternatively: ATP + UTP + L-Glutamine + H2O <=> ADP + Orthophosphate + CTP + L-Glutamate (R00573, EC 6.3.4.2). Catalysed by CTP synthase: FAM21731_01852.
4) CTP <=> CDP. Reaction R00570. No gene is listed for this step.

[Reaction sequence 6 (genes listed for only part of it)]
1) GMP => Guanosine. Reaction R01227. No gene is listed for this step.
2) Guanosine <=> Guanine. Guanosine + Orthophosphate <=> Guanine + alpha-D-Ribose 1-phosphate (R02147, EC 2.4.2.1). Catalysed by purine-nucleoside phosphorylase: FAM21731_01755.
3) Guanine => Xanthine. Guanine + H2O <=> Xanthine + Ammonia (R01676, EC 3.5.4.3). Catalysed by guanine deaminase: FAM21731_01509.
4) Xanthine => Urate. Reaction R02103 or R02107. No gene is listed for this step.

[Further reactions]
* Inosine <=> Hypoxanthine. Inosine + Orthophosphate <=> Hypoxanthine + alpha-D-Ribose 1-phosphate (R01863, EC 2.4.2.1). Catalysed by purine-nucleoside phosphorylase: FAM21731_01755.
* Adenine <=> AMP. AMP + Diphosphate <=> Adenine + 5-Phospho-alpha-D-ribose 1-diphosphate (R00190, EC 2.4.2.7). Catalysed by adenine phosphoribosyltransferase: FAM21731_00142, FAM21731_01131.
* Hypoxanthine => IMP. IMP + Diphosphate <=> Hypoxanthine + 5-Phospho-alpha-D-ribose 1-diphosphate (R01132, EC 2.4.2.8). Catalysed by hypoxanthine phosphoribosyltransferase: FAM21731_01874.
* GMP => IMP. IMP + Ammonia + NADP+ <=> GMP + NADPH + H+ (R01134, EC 1.7.1.7). Catalysed by GMP reductase: FAM21731_00457.
* Deoxyguanosine <=> Guanine. Deoxyguanosine + Orthophosphate <=> Guanine + 2-Deoxy-D-ribose 1-phosphate (R01969, EC 2.4.2.1). Catalysed by purine-nucleoside phosphorylase: FAM21731_01755.
* Guanine => GMP. GMP + Diphosphate <=> Guanine + 5-Phospho-alpha-D-ribose 1-diphosphate (R01229, EC 2.4.2.22, 2.4.2.8). Catalysed by hypoxanthine phosphoribosyltransferase: FAM21731_01874; xanthine phosphoribosyltransferase: FAM21731_01740.
* dGMP <=> dGDP. ATP + dGMP <=> ADP + dGDP (R02090, EC 2.7.4.8). Catalysed by guanylate kinase: FAM21731_01586, FAM21731_02322.
* Cytosine => Uracil. Cytosine + H2O <=> Uracil + Ammonia (R00974, EC 3.5.4.1). Catalysed by cytosine/creatinine deaminase: FAM21731_01377.
* Uracil => UMP. UMP + Diphosphate <=> Uracil + 5-Phospho-alpha-D-ribose 1-diphosphate (R00966, EC 2.4.2.9). Catalysed by uracil phosphoribosyltransferase: FAM21731_00034; pyrimidine operon attenuation protein / uracil phosphoribosyltransferase: FAM21731_02376.
* Uridine => UMP. ATP + Uridine <=> ADP + UMP (R00964, EC 2.7.1.48). Catalysed by uridine kinase: FAM21731_02284.
* Uridine => UMP. GTP + Uridine <=> GDP + UMP (R00968, EC 2.7.1.48). Catalysed by uridine kinase: FAM21731_02284.
* Uridine <=> Uracil. Uridine + Orthophosphate <=> Uracil + alpha-D-Ribose 1-phosphate (R01876, EC 2.4.2.2). Catalysed by pyrimidine-nucleoside phosphorylase: FAM21731_01757.
* Cytidine => CMP. ATP + Cytidine <=> ADP + CMP (R00513, EC 2.7.1.48). Catalysed by uridine kinase: FAM21731_02284.
* CMP <=> CDP. ATP + CMP <=> ADP + CDP (R00512, EC 2.7.4.25). Catalysed by CMP/dCMP kinase: FAM21731_02422.
* Cytidine => CMP. GTP + Cytidine <=> GDP + CMP (R00517, EC 2.7.1.48). Catalysed by uridine kinase: FAM21731_02284.
* Cytidine <=> Cytosine. Cytidine + Orthophosphate <=> Cytosine + alpha-D-Ribose 1-phosphate (R02296, EC 2.4.2.2). Catalysed by pyrimidine-nucleoside phosphorylase: FAM21731_01757.
* dCMP => dUMP. dCMP + H2O <=> dUMP + Ammonia (R01663, EC 3.5.4.12). Catalysed by dCMP deaminase: FAM21731_00167.
* dUMP => dUDP. ATP + dUMP <=> ADP + dUDP (R02098, EC 2.7.4.9). Catalysed by dTMP kinase: FAM21731_02006.
* Deoxyuridine => dUMP. ATP + Deoxyuridine <=> ADP + dUMP (R02099, EC 2.7.1.21). Catalysed by thymidine kinase: FAM21731_00039.
* dCMP <=> dCDP. ATP + dCMP <=> ADP + dCDP (R01665, EC 2.7.4.25). Catalysed by CMP/dCMP kinase: FAM21731_02422.
* Thymidine => dTMP. ATP + Thymidine <=> ADP + dTMP (R01567, EC 2.7.1.21). Catalysed by thymidine kinase: FAM21731_00039.
* Thymidine <=> Thymine. Thymidine + Orthophosphate <=> Thymine + 2-Deoxy-D-ribose 1-phosphate (R01570, EC 2.4.2.2). Catalysed by pyrimidine-nucleoside phosphorylase: FAM21731_01757.
* Adenosine <=> Adenine. Adenosine + Orthophosphate <=> Adenine + alpha-D-Ribose 1-phosphate (R01561, EC 2.4.2.1). Catalysed by purine-nucleoside phosphorylase: FAM21731_01755.
* Xanthine => Xanthosine 5'-phosphate. Xanthosine 5'-phosphate + Diphosphate <=> Xanthine + 5-Phospho-alpha-D-ribose 1-diphosphate (R02142, EC 2.4.2.22, 2.4.2.8). Catalysed by hypoxanthine phosphoribosyltransferase: FAM21731_01874; xanthine phosphoribosyltransferase: FAM21731_01740.
* Xanthosine <=> Xanthine. Xanthosine + Orthophosphate <=> Xanthine + alpha-D-Ribose 1-phosphate (R02297, EC 2.4.2.1). Catalysed by purine-nucleoside phosphorylase: FAM21731_01755.
* ATP => dATP. dATP + Thioredoxin disulfide + H2O <=> ATP + Thioredoxin (R02014, EC 1.17.4.2). Catalysed by ribonucleoside-triphosphate reductase (thioredoxin): FAM21731_01130.
* GTP => dGTP. dGTP + Thioredoxin disulfide + H2O <=> GTP + Thioredoxin (R02020, EC 1.17.4.2). Catalysed by ribonucleoside-triphosphate reductase (thioredoxin): FAM21731_01130.
* UTP => dUTP. dUTP + Thioredoxin disulfide + H2O <=> UTP + Thioredoxin (R02023, EC 1.17.4.2). Catalysed by ribonucleoside-triphosphate reductase (thioredoxin): FAM21731_01130.
* CTP => dCTP. dCTP + Thioredoxin disulfide + H2O <=> CTP + Thioredoxin (R02022, EC 1.17.4.2). Catalysed by ribonucleoside-triphosphate reductase (thioredoxin): FAM21731_01130.
* XTP => Xanthosine 5'-phosphate. XTP + H2O <=> Xanthosine 5'-phosphate + Diphosphate (R02720, EC 3.6.1.66). Catalysed by XTP/dITP diphosphohydrolase: FAM21731_02529.
* dITP => 2'-Deoxyinosine 5'-phosphate. dITP + H2O <=> 2'-Deoxyinosine 5'-phosphate + Diphosphate (R03531, EC 3.6.1.66). Catalysed by XTP/dITP diphosphohydrolase: FAM21731_02529.
* Deoxyinosine <=> Hypoxanthine. Deoxyinosine + Orthophosphate <=> Hypoxanthine + 2-Deoxy-D-ribose 1-phosphate (R02748, EC 2.4.2.1). Catalysed by purine-nucleoside phosphorylase: FAM21731_01755.
* dAMP <=> dADP. ATP + dAMP <=> ADP + dADP (R01547, EC 2.7.4.3). Catalysed by adenylate kinase: FAM21731_01725.
* Deoxyadenosine <=> Adenine. Deoxyadenosine + Orthophosphate <=> Adenine + 2-Deoxy-D-ribose 1-phosphate (R02557, EC 2.4.2.1). Catalysed by purine-nucleoside phosphorylase: FAM21731_01755.

Name of this pathway: Nucleotide metabolism - Lentilactobacillus parabuchneri
KEGG pathway lpar01232
Class: Pathway map
